ecModel (SysBioChalmers/EnzymeConstrained_humanModels): Transport reactions (part 18 of 27)
Organism: Homo sapiens
5462 reactions and 575 genes.

3454. (No7) (HMR_0278No7)
   4.6296e-05 prot_P07148 [extracellular] + pmet_HMR_0278 [extracellular] -> nonadecylic acid [cytosol]
   Genes: FABP1

3455. (No8) (HMR_0278No8)
   4.6296e-05 prot_O15540 [extracellular] + pmet_HMR_0278 [extracellular] -> nonadecylic acid [cytosol]
   Genes: FABP7

3456. (No9) (HMR_0278No9)
   4.6296e-05 prot_Q01469 [extracellular] + pmet_HMR_0278 [extracellular] -> nonadecylic acid [cytosol]
   Genes: FABP5

3457. (No10) (HMR_0278No10)
   4.6296e-05 prot_Q6P1M0 [extracellular] + pmet_HMR_0278 [extracellular] -> nonadecylic acid [cytosol]
   Genes: SLC27A4

3458. (No11) (HMR_0278No11)
   4.6296e-05 prot_P51161 [extracellular] + pmet_HMR_0278 [extracellular] -> nonadecylic acid [cytosol]
   Genes: FABP6

3459. (No12) (HMR_0278No12)
   4.6296e-05 prot_P15090 [extracellular] + pmet_HMR_0278 [extracellular] -> nonadecylic acid [cytosol]
   Genes: FABP4

3460. (No13) (HMR_0278No13)
   4.6296e-05 prot_A6NFH5 [extracellular] + pmet_HMR_0278 [extracellular] -> nonadecylic acid [cytosol]
   Genes: FABP12

3461. (No14) (HMR_0278No14)
   4.6296e-05 prot_Q0Z7S8 [extracellular] + pmet_HMR_0278 [extracellular] -> nonadecylic acid [cytosol]
   Genes: FABP9

3462. HMR 0307 (HMR_0307)
   ATP [cytosol] + H2O [cytosol] + mead acid [cytosol] -> ADP [cytosol] + mead acid [extracellular] + Pi [cytosol]
   Genes: ABCA1

3463. (arm) (arm_HMR_0304)
   mead acid -> pmet_HMR_0304  (extracellular)
   Genes: SLC27A6 or FABP3 or SLC27A1 or CD36 or SLC27A3 or FABP2 or FABP1 or FABP7 or FABP5 or SLC27A4 or FABP6 or FABP4 or FABP12 or FABP9 or ENSG00000263163

3464. (No1) (HMR_0304No1)
   4.6296e-05 prot_Q9Y2P4 [extracellular] + pmet_HMR_0304 [extracellular] -> mead acid [cytosol]
   Genes: SLC27A6

3465. (No2) (HMR_0304No2)
   4.6296e-05 prot_P05413 [extracellular] + pmet_HMR_0304 [extracellular] -> mead acid [cytosol]
   Genes: FABP3

3466. (No3) (HMR_0304No3)
   4.6296e-05 prot_Q6PCB7 [extracellular] + pmet_HMR_0304 [extracellular] -> mead acid [cytosol]
   Genes: SLC27A1

3467. (No4) (HMR_0304No4)
   4.6296e-05 prot_P16671 [extracellular] + pmet_HMR_0304 [extracellular] -> mead acid [cytosol]
   Genes: CD36

3468. (No5) (HMR_0304No5)
   4.6296e-05 prot_Q5K4L6 [extracellular] + pmet_HMR_0304 [extracellular] -> mead acid [cytosol]
   Genes: SLC27A3

3469. (No6) (HMR_0304No6)
   4.6296e-05 prot_P12104 [extracellular] + pmet_HMR_0304 [extracellular] -> mead acid [cytosol]
   Genes: FABP2

3470. (No7) (HMR_0304No7)
   4.6296e-05 prot_P07148 [extracellular] + pmet_HMR_0304 [extracellular] -> mead acid [cytosol]
   Genes: FABP1

3471. (No8) (HMR_0304No8)
   4.6296e-05 prot_O15540 [extracellular] + pmet_HMR_0304 [extracellular] -> mead acid [cytosol]
   Genes: FABP7

3472. (No9) (HMR_0304No9)
   4.6296e-05 prot_Q01469 [extracellular] + pmet_HMR_0304 [extracellular] -> mead acid [cytosol]
   Genes: FABP5

3473. (No10) (HMR_0304No10)
   4.6296e-05 prot_Q6P1M0 [extracellular] + pmet_HMR_0304 [extracellular] -> mead acid [cytosol]
   Genes: SLC27A4

3474. (No11) (HMR_0304No11)
   4.6296e-05 prot_P51161 [extracellular] + pmet_HMR_0304 [extracellular] -> mead acid [cytosol]
   Genes: FABP6

3475. (No12) (HMR_0304No12)
   4.6296e-05 prot_P15090 [extracellular] + pmet_HMR_0304 [extracellular] -> mead acid [cytosol]
   Genes: FABP4

3476. (No13) (HMR_0304No13)
   4.6296e-05 prot_A6NFH5 [extracellular] + pmet_HMR_0304 [extracellular] -> mead acid [cytosol]
   Genes: FABP12

3477. (No14) (HMR_0304No14)
   4.6296e-05 prot_Q0Z7S8 [extracellular] + pmet_HMR_0304 [extracellular] -> mead acid [cytosol]
   Genes: FABP9

3478. HMR 0329 (HMR_0329)
   ATP [cytosol] + H2O [cytosol] + tricosanoic acid [cytosol] -> ADP [cytosol] + Pi [cytosol] + tricosanoic acid [extracellular]
   Genes: ABCA1

3479. (arm) (arm_HMR_0326)
   tricosanoic acid -> pmet_HMR_0326  (extracellular)
   Genes: SLC27A6 or FABP3 or SLC27A1 or CD36 or SLC27A3 or FABP2 or FABP1 or FABP7 or FABP5 or SLC27A4 or FABP6 or FABP4 or FABP12 or FABP9 or ENSG00000263163

3480. (No1) (HMR_0326No1)
   4.6296e-05 prot_Q9Y2P4 [extracellular] + pmet_HMR_0326 [extracellular] -> tricosanoic acid [cytosol]
   Genes: SLC27A6

3481. (No2) (HMR_0326No2)
   4.6296e-05 prot_P05413 [extracellular] + pmet_HMR_0326 [extracellular] -> tricosanoic acid [cytosol]
   Genes: FABP3

3482. (No3) (HMR_0326No3)
   4.6296e-05 prot_Q6PCB7 [extracellular] + pmet_HMR_0326 [extracellular] -> tricosanoic acid [cytosol]
   Genes: SLC27A1

3483. (No4) (HMR_0326No4)
   4.6296e-05 prot_P16671 [extracellular] + pmet_HMR_0326 [extracellular] -> tricosanoic acid [cytosol]
   Genes: CD36

3484. (No5) (HMR_0326No5)
   4.6296e-05 prot_Q5K4L6 [extracellular] + pmet_HMR_0326 [extracellular] -> tricosanoic acid [cytosol]
   Genes: SLC27A3

3485. (No6) (HMR_0326No6)
   4.6296e-05 prot_P12104 [extracellular] + pmet_HMR_0326 [extracellular] -> tricosanoic acid [cytosol]
   Genes: FABP2

3486. (No7) (HMR_0326No7)
   4.6296e-05 prot_P07148 [extracellular] + pmet_HMR_0326 [extracellular] -> tricosanoic acid [cytosol]
   Genes: FABP1

3487. (No8) (HMR_0326No8)
   4.6296e-05 prot_O15540 [extracellular] + pmet_HMR_0326 [extracellular] -> tricosanoic acid [cytosol]
   Genes: FABP7

3488. (No9) (HMR_0326No9)
   4.6296e-05 prot_Q01469 [extracellular] + pmet_HMR_0326 [extracellular] -> tricosanoic acid [cytosol]
   Genes: FABP5

3489. (No10) (HMR_0326No10)
   4.6296e-05 prot_Q6P1M0 [extracellular] + pmet_HMR_0326 [extracellular] -> tricosanoic acid [cytosol]
   Genes: SLC27A4

3490. (No11) (HMR_0326No11)
   4.6296e-05 prot_P51161 [extracellular] + pmet_HMR_0326 [extracellular] -> tricosanoic acid [cytosol]
   Genes: FABP6

3491. (No12) (HMR_0326No12)
   4.6296e-05 prot_P15090 [extracellular] + pmet_HMR_0326 [extracellular] -> tricosanoic acid [cytosol]
   Genes: FABP4

3492. (No13) (HMR_0326No13)
   4.6296e-05 prot_A6NFH5 [extracellular] + pmet_HMR_0326 [extracellular] -> tricosanoic acid [cytosol]
   Genes: FABP12

3493. (No14) (HMR_0326No14)
   4.6296e-05 prot_Q0Z7S8 [extracellular] + pmet_HMR_0326 [extracellular] -> tricosanoic acid [cytosol]
   Genes: FABP9

3494. HMR_0339
   ATP [cytosol] + H2O [cytosol] + nervonic acid [cytosol] -> ADP [cytosol] + nervonic acid [extracellular] + Pi [cytosol]
   Genes: ABCA1

3495. (arm) (arm_HMR_0336)
   nervonic acid -> pmet_HMR_0336  (extracellular)
   Genes: SLC27A6 or FABP3 or SLC27A1 or CD36 or SLC27A3 or FABP2 or FABP1 or FABP7 or FABP5 or SLC27A4 or FABP6 or FABP4 or FABP12 or FABP9 or ENSG00000263163

3496. (No1) (HMR_0336No1)
   4.6296e-05 prot_Q9Y2P4 [extracellular] + pmet_HMR_0336 [extracellular] -> nervonic acid [cytosol]
   Genes: SLC27A6

3497. (No2) (HMR_0336No2)
   4.6296e-05 prot_P05413 [extracellular] + pmet_HMR_0336 [extracellular] -> nervonic acid [cytosol]
   Genes: FABP3

3498. (No3) (HMR_0336No3)
   4.6296e-05 prot_Q6PCB7 [extracellular] + pmet_HMR_0336 [extracellular] -> nervonic acid [cytosol]
   Genes: SLC27A1

3499. (No4) (HMR_0336No4)
   4.6296e-05 prot_P16671 [extracellular] + pmet_HMR_0336 [extracellular] -> nervonic acid [cytosol]
   Genes: CD36

3500. (No5) (HMR_0336No5)
   4.6296e-05 prot_Q5K4L6 [extracellular] + pmet_HMR_0336 [extracellular] -> nervonic acid [cytosol]
   Genes: SLC27A3

3501. (No6) (HMR_0336No6)
   4.6296e-05 prot_P12104 [extracellular] + pmet_HMR_0336 [extracellular] -> nervonic acid [cytosol]
   Genes: FABP2

3502. (No7) (HMR_0336No7)
   4.6296e-05 prot_P07148 [extracellular] + pmet_HMR_0336 [extracellular] -> nervonic acid [cytosol]
   Genes: FABP1

3503. (No8) (HMR_0336No8)
   4.6296e-05 prot_O15540 [extracellular] + pmet_HMR_0336 [extracellular] -> nervonic acid [cytosol]
   Genes: FABP7

3504. (No9) (HMR_0336No9)
   4.6296e-05 prot_Q01469 [extracellular] + pmet_HMR_0336 [extracellular] -> nervonic acid [cytosol]
   Genes: FABP5

3505. (No10) (HMR_0336No10)
   4.6296e-05 prot_Q6P1M0 [extracellular] + pmet_HMR_0336 [extracellular] -> nervonic acid [cytosol]
   Genes: SLC27A4

3506. (No11) (HMR_0336No11)
   4.6296e-05 prot_P51161 [extracellular] + pmet_HMR_0336 [extracellular] -> nervonic acid [cytosol]
   Genes: FABP6

3507. (No12) (HMR_0336No12)
   4.6296e-05 prot_P15090 [extracellular] + pmet_HMR_0336 [extracellular] -> nervonic acid [cytosol]
   Genes: FABP4

3508. (No13) (HMR_0336No13)
   4.6296e-05 prot_A6NFH5 [extracellular] + pmet_HMR_0336 [extracellular] -> nervonic acid [cytosol]
   Genes: FABP12

3509. (No14) (HMR_0336No14)
   4.6296e-05 prot_Q0Z7S8 [extracellular] + pmet_HMR_0336 [extracellular] -> nervonic acid [cytosol]
   Genes: FABP9

3510. (arm) (arm_HMR_8947)
   Na+ + nervonic acid -> pmet_HMR_8947  (extracellular)
   Genes: SLC27A6 or SLC27A1 or SLC27A3 or SLC27A4 or ENSG00000263163

3511. (No1) (HMR_8947No1)
   4.6296e-05 prot_Q9Y2P4 [extracellular] + pmet_HMR_8947 [extracellular] -> Na+ [cytosol] + nervonic acid [cytosol]
   Genes: SLC27A6

3512. (No2) (HMR_8947No2)
   4.6296e-05 prot_Q6PCB7 [extracellular] + pmet_HMR_8947 [extracellular] -> Na+ [cytosol] + nervonic acid [cytosol]
   Genes: SLC27A1

3513. (No3) (HMR_8947No3)
   4.6296e-05 prot_Q5K4L6 [extracellular] + pmet_HMR_8947 [extracellular] -> Na+ [cytosol] + nervonic acid [cytosol]
   Genes: SLC27A3

3514. (No4) (HMR_8947No4)
   4.6296e-05 prot_Q6P1M0 [extracellular] + pmet_HMR_8947 [extracellular] -> Na+ [cytosol] + nervonic acid [cytosol]
   Genes: SLC27A4

3515. Transport of 15-Tetracosenoate, Diffusion (arm) (arm_NRVNCABCt)
   ATP [cytosol] + H2O [cytosol] + nervonic acid [extracellular] -> pmet_NRVNCABCt [cytosol]
   Genes: SLC27A5 or SLC27A6 or SLC27A1 or SLC27A2 or SLC27A3 or SLC27A4 or ENSG00000263163

3516. Transport of 15-Tetracosenoate, Diffusion (No1) (NRVNCABCtNo1)
   0.00017815 prot_Q9Y2P5 [extracellular] + pmet_NRVNCABCt [cytosol] -> ADP [cytosol] + H+ [cytosol] + nervonic acid [cytosol] + Pi [cytosol]
   Genes: SLC27A5

3517. Transport of 15-Tetracosenoate, Diffusion (No2) (NRVNCABCtNo2)
   0.0095785 prot_Q9Y2P4 [extracellular] + pmet_NRVNCABCt [cytosol] -> ADP [cytosol] + H+ [cytosol] + nervonic acid [cytosol] + Pi [cytosol]
   Genes: SLC27A6

3518. Transport of 15-Tetracosenoate, Diffusion (No3) (NRVNCABCtNo3)
   4.6296e-05 prot_Q6PCB7 [extracellular] + pmet_NRVNCABCt [cytosol] -> ADP [cytosol] + H+ [cytosol] + nervonic acid [cytosol] + Pi [cytosol]
   Genes: SLC27A1

3519. Transport of 15-Tetracosenoate, Diffusion (No4) (NRVNCABCtNo4)
   0.0095785 prot_O14975 [extracellular] + pmet_NRVNCABCt [cytosol] -> ADP [cytosol] + H+ [cytosol] + nervonic acid [cytosol] + Pi [cytosol]
   Genes: SLC27A2

3520. Transport of 15-Tetracosenoate, Diffusion (No5) (NRVNCABCtNo5)
   4.6296e-05 prot_Q5K4L6 [extracellular] + pmet_NRVNCABCt [cytosol] -> ADP [cytosol] + H+ [cytosol] + nervonic acid [cytosol] + Pi [cytosol]
   Genes: SLC27A3

3521. Transport of 15-Tetracosenoate, Diffusion (No6) (NRVNCABCtNo6)
   4.6296e-05 prot_Q6P1M0 [extracellular] + pmet_NRVNCABCt [cytosol] -> ADP [cytosol] + H+ [cytosol] + nervonic acid [cytosol] + Pi [cytosol]
   Genes: SLC27A4

3522. HMR 0347 (HMR_0347)
   ATP [cytosol] + H2O [cytosol] + ximenic acid [cytosol] -> ADP [cytosol] + Pi [cytosol] + ximenic acid [extracellular]
   Genes: ABCA1

3523. (arm) (arm_HMR_0344)
   ximenic acid -> pmet_HMR_0344  (extracellular)
   Genes: SLC27A6 or FABP3 or SLC27A1 or CD36 or SLC27A3 or FABP2 or FABP1 or FABP7 or FABP5 or SLC27A4 or FABP6 or FABP4 or FABP12 or FABP9 or ENSG00000263163

3524. (No1) (HMR_0344No1)
   4.6296e-05 prot_Q9Y2P4 [extracellular] + pmet_HMR_0344 [extracellular] -> ximenic acid [cytosol]
   Genes: SLC27A6

3525. (No2) (HMR_0344No2)
   4.6296e-05 prot_P05413 [extracellular] + pmet_HMR_0344 [extracellular] -> ximenic acid [cytosol]
   Genes: FABP3

3526. (No3) (HMR_0344No3)
   4.6296e-05 prot_Q6PCB7 [extracellular] + pmet_HMR_0344 [extracellular] -> ximenic acid [cytosol]
   Genes: SLC27A1

3527. (No4) (HMR_0344No4)
   4.6296e-05 prot_P16671 [extracellular] + pmet_HMR_0344 [extracellular] -> ximenic acid [cytosol]
   Genes: CD36

3528. (No5) (HMR_0344No5)
   4.6296e-05 prot_Q5K4L6 [extracellular] + pmet_HMR_0344 [extracellular] -> ximenic acid [cytosol]
   Genes: SLC27A3

3529. (No6) (HMR_0344No6)
   4.6296e-05 prot_P12104 [extracellular] + pmet_HMR_0344 [extracellular] -> ximenic acid [cytosol]
   Genes: FABP2

3530. (No7) (HMR_0344No7)
   4.6296e-05 prot_P07148 [extracellular] + pmet_HMR_0344 [extracellular] -> ximenic acid [cytosol]
   Genes: FABP1

3531. (No8) (HMR_0344No8)
   4.6296e-05 prot_O15540 [extracellular] + pmet_HMR_0344 [extracellular] -> ximenic acid [cytosol]
   Genes: FABP7

3532. (No9) (HMR_0344No9)
   4.6296e-05 prot_Q01469 [extracellular] + pmet_HMR_0344 [extracellular] -> ximenic acid [cytosol]
   Genes: FABP5

3533. (No10) (HMR_0344No10)
   4.6296e-05 prot_Q6P1M0 [extracellular] + pmet_HMR_0344 [extracellular] -> ximenic acid [cytosol]
   Genes: SLC27A4

3534. (No11) (HMR_0344No11)
   4.6296e-05 prot_P51161 [extracellular] + pmet_HMR_0344 [extracellular] -> ximenic acid [cytosol]
   Genes: FABP6

3535. (No12) (HMR_0344No12)
   4.6296e-05 prot_P15090 [extracellular] + pmet_HMR_0344 [extracellular] -> ximenic acid [cytosol]
   Genes: FABP4

3536. (No13) (HMR_0344No13)
   4.6296e-05 prot_A6NFH5 [extracellular] + pmet_HMR_0344 [extracellular] -> ximenic acid [cytosol]
   Genes: FABP12

3537. (No14) (HMR_0344No14)
   4.6296e-05 prot_Q0Z7S8 [extracellular] + pmet_HMR_0344 [extracellular] -> ximenic acid [cytosol]
   Genes: FABP9

3538. HMR_0355
   ATP [cytosol] + H2O [cytosol] + stearidonic acid [cytosol] -> ADP [cytosol] + Pi [cytosol] + stearidonic acid [extracellular]
   Genes: ABCA1

3539. (arm) (arm_HMR_0352)
   stearidonic acid -> pmet_HMR_0352  (extracellular)
   Genes: SLC27A6 or FABP3 or SLC27A1 or CD36 or SLC27A3 or FABP2 or FABP1 or FABP7 or FABP5 or SLC27A4 or FABP6 or FABP4 or FABP12 or FABP9 or ENSG00000263163

3540. (No1) (HMR_0352No1)
   4.6296e-05 prot_Q9Y2P4 [extracellular] + pmet_HMR_0352 [extracellular] -> stearidonic acid [cytosol]
   Genes: SLC27A6

3541. ATP-Binding Cassette (ABC) Tcdb:3.A.1.211.1 (r1517), EC 1.3.3.6
   ATP [cytosol] + H2O [cytosol] + stearidonic acid [cytosol] -> ADP [cytosol] + H+ [cytosol] + Pi [cytosol] + stearidonic acid [extracellular]
   Genes: ABCA1

3542. (No2) (HMR_0352No2)
   4.6296e-05 prot_P05413 [extracellular] + pmet_HMR_0352 [extracellular] -> stearidonic acid [cytosol]
   Genes: FABP3

3543. (No3) (HMR_0352No3)
   4.6296e-05 prot_Q6PCB7 [extracellular] + pmet_HMR_0352 [extracellular] -> stearidonic acid [cytosol]
   Genes: SLC27A1

3544. (No4) (HMR_0352No4)
   4.6296e-05 prot_P16671 [extracellular] + pmet_HMR_0352 [extracellular] -> stearidonic acid [cytosol]
   Genes: CD36

3545. (No5) (HMR_0352No5)
   4.6296e-05 prot_Q5K4L6 [extracellular] + pmet_HMR_0352 [extracellular] -> stearidonic acid [cytosol]
   Genes: SLC27A3

3546. (No6) (HMR_0352No6)
   4.6296e-05 prot_P12104 [extracellular] + pmet_HMR_0352 [extracellular] -> stearidonic acid [cytosol]
   Genes: FABP2

3547. (No7) (HMR_0352No7)
   4.6296e-05 prot_P07148 [extracellular] + pmet_HMR_0352 [extracellular] -> stearidonic acid [cytosol]
   Genes: FABP1

3548. (No8) (HMR_0352No8)
   4.6296e-05 prot_O15540 [extracellular] + pmet_HMR_0352 [extracellular] -> stearidonic acid [cytosol]
   Genes: FABP7

3549. (No9) (HMR_0352No9)
   4.6296e-05 prot_Q01469 [extracellular] + pmet_HMR_0352 [extracellular] -> stearidonic acid [cytosol]
   Genes: FABP5

3550. (No10) (HMR_0352No10)
   4.6296e-05 prot_Q6P1M0 [extracellular] + pmet_HMR_0352 [extracellular] -> stearidonic acid [cytosol]
   Genes: SLC27A4

3551. (No11) (HMR_0352No11)
   4.6296e-05 prot_P51161 [extracellular] + pmet_HMR_0352 [extracellular] -> stearidonic acid [cytosol]
   Genes: FABP6

3552. (No12) (HMR_0352No12)
   4.6296e-05 prot_P15090 [extracellular] + pmet_HMR_0352 [extracellular] -> stearidonic acid [cytosol]
   Genes: FABP4

3553. (No13) (HMR_0352No13)
   4.6296e-05 prot_A6NFH5 [extracellular] + pmet_HMR_0352 [extracellular] -> stearidonic acid [cytosol]
   Genes: FABP12

3554. (No14) (HMR_0352No14)
   4.6296e-05 prot_Q0Z7S8 [extracellular] + pmet_HMR_0352 [extracellular] -> stearidonic acid [cytosol]
   Genes: FABP9

3555. HMR 0359 (HMR_0359)
   ATP [cytosol] + H2O [cytosol] + omega-3-arachidonic acid [cytosol] -> ADP [cytosol] + omega-3-arachidonic acid [extracellular] + Pi [cytosol]
   Genes: ABCA1

3556. (arm) (arm_HMR_0356)
   omega-3-arachidonic acid -> pmet_HMR_0356  (extracellular)
   Genes: SLC27A6 or FABP3 or SLC27A1 or CD36 or SLC27A3 or FABP2 or FABP1 or FABP7 or FABP5 or SLC27A4 or FABP6 or FABP4 or FABP12 or FABP9 or ENSG00000263163

3557. (No1) (HMR_0356No1)
   4.6296e-05 prot_Q9Y2P4 [extracellular] + pmet_HMR_0356 [extracellular] -> omega-3-arachidonic acid [cytosol]
   Genes: SLC27A6

3558. (No2) (HMR_0356No2)
   4.6296e-05 prot_P05413 [extracellular] + pmet_HMR_0356 [extracellular] -> omega-3-arachidonic acid [cytosol]
   Genes: FABP3

3559. (No3) (HMR_0356No3)
   4.6296e-05 prot_Q6PCB7 [extracellular] + pmet_HMR_0356 [extracellular] -> omega-3-arachidonic acid [cytosol]
   Genes: SLC27A1

3560. (No4) (HMR_0356No4)
   4.6296e-05 prot_P16671 [extracellular] + pmet_HMR_0356 [extracellular] -> omega-3-arachidonic acid [cytosol]
   Genes: CD36

3561. (No5) (HMR_0356No5)
   4.6296e-05 prot_Q5K4L6 [extracellular] + pmet_HMR_0356 [extracellular] -> omega-3-arachidonic acid [cytosol]
   Genes: SLC27A3

3562. (No6) (HMR_0356No6)
   4.6296e-05 prot_P12104 [extracellular] + pmet_HMR_0356 [extracellular] -> omega-3-arachidonic acid [cytosol]
   Genes: FABP2

3563. (No7) (HMR_0356No7)
   4.6296e-05 prot_P07148 [extracellular] + pmet_HMR_0356 [extracellular] -> omega-3-arachidonic acid [cytosol]
   Genes: FABP1

3564. (No8) (HMR_0356No8)
   4.6296e-05 prot_O15540 [extracellular] + pmet_HMR_0356 [extracellular] -> omega-3-arachidonic acid [cytosol]
   Genes: FABP7

3565. (No9) (HMR_0356No9)
   4.6296e-05 prot_Q01469 [extracellular] + pmet_HMR_0356 [extracellular] -> omega-3-arachidonic acid [cytosol]
   Genes: FABP5

3566. (No10) (HMR_0356No10)
   4.6296e-05 prot_Q6P1M0 [extracellular] + pmet_HMR_0356 [extracellular] -> omega-3-arachidonic acid [cytosol]
   Genes: SLC27A4

3567. (No11) (HMR_0356No11)
   4.6296e-05 prot_P51161 [extracellular] + pmet_HMR_0356 [extracellular] -> omega-3-arachidonic acid [cytosol]
   Genes: FABP6

3568. (No12) (HMR_0356No12)
   4.6296e-05 prot_P15090 [extracellular] + pmet_HMR_0356 [extracellular] -> omega-3-arachidonic acid [cytosol]
   Genes: FABP4

3569. (No13) (HMR_0356No13)
   4.6296e-05 prot_A6NFH5 [extracellular] + pmet_HMR_0356 [extracellular] -> omega-3-arachidonic acid [cytosol]
   Genes: FABP12

3570. (No14) (HMR_0356No14)
   4.6296e-05 prot_Q0Z7S8 [extracellular] + pmet_HMR_0356 [extracellular] -> omega-3-arachidonic acid [cytosol]
   Genes: FABP9

3571. HMR_0444
   glycerol [cytosol] -> glycerol [extracellular]
   Genes: AQP7 or AQP3 or AQP7B

3572. Water And Glycerol Transport by Aqp (H2OGLYAQPt)
   glycerol [extracellular] + H2O [extracellular] -> glycerol [cytosol] + H2O [cytosol]
   Genes: AQP9 or AQP10 or AQP7 or AQP3

3573. HMR_0446
   glycerol [cytosol] -> glycerol [mitochondria]

3574. (reversible) (HMR_0446_REV)
   glycerol [mitochondria] -> glycerol [cytosol]

3575. Water And Glycerol Transport by Aqp (reversible) (H2OGLYAQPt_REV)
   glycerol [cytosol] + H2O [cytosol] -> glycerol [extracellular] + H2O [extracellular]
   Genes: AQP9 or AQP10 or AQP7 or AQP3

3576. (reversible) (HMR_0444_REV)
   glycerol [extracellular] -> glycerol [cytosol]
   Genes: AQP7 or AQP3 or AQP7B

3577. HMR 0770 (HMR_0770)
   glucosylceramide pool [cytosol] -> glucosylceramide pool [extracellular]
   Genes: GLTP

3578. (reversible) (HMR_0770_REV)
   glucosylceramide pool [extracellular] -> glucosylceramide pool [cytosol]
   Genes: GLTP

3579. HMR_8146
   glucosylceramide pool [cytosol] -> glucosylceramide pool [Golgi apparatus]
   Genes: CERT1

3580. (reversible) (HMR_8146_REV)
   glucosylceramide pool [Golgi apparatus] -> glucosylceramide pool [cytosol]
   Genes: CERT1

3581. HMR_0768
   glucosylceramide pool [cytosol] -> glucosylceramide pool [endoplasmic reticulum]
   Genes: CERT1

3582. HMR_1086
   leukotriene E4 [cytosol] -> leukotriene E4 [extracellular]
   Genes: SLC22A10

3583. (reversible) (HMR_1086_REV)
   leukotriene E4 [extracellular] -> leukotriene E4 [cytosol]
   Genes: SLC22A10

3584. HMR_1286
   leukotriene E4 [cytosol] -> leukotriene E4 [peroxisome]

3585. HMR_3959
   O2- [cytosol] -> O2- [extracellular]

3586. (reversible) (HMR_3959_REV)
   O2- [extracellular] -> O2- [cytosol]

3587. HMR_8414
   O2- [cytosol] -> O2- [peroxisome]

3588. (reversible) (HMR_8414_REV)
   O2- [peroxisome] -> O2- [cytosol]

3589. HMR_8412
   O2- [cytosol] -> O2- [nucleus]

3590. (reversible) (HMR_8412_REV)
   O2- [nucleus] -> O2- [cytosol]

3591. HMR_4321
   fructose [cytosol] -> fructose [extracellular]
   Genes: SLC2A9 or SLC2A11 or SLC2A8 or SLC2A5 or SLC2A2 or SLC2A7 or ENSG00000275744

3592. HMR_8872
   fructose [extracellular] + Na+ [extracellular] -> fructose [cytosol] + Na+ [cytosol]
   Genes: SLC5A9

3593. (reversible) (HMR_4321_REV)
   fructose [extracellular] -> fructose [cytosol]
   Genes: SLC2A9 or SLC2A11 or SLC2A8 or SLC2A5 or SLC2A2 or SLC2A7 or ENSG00000275744

3594. HMR_4845
   adenosine [extracellular] + Na+ [extracellular] -> adenosine [cytosol] + Na+ [cytosol]
   Genes: SLC28A2 or SLC28A1 or SLC28A3

3595. HMR_5032
   adenosine [cytosol] -> adenosine [extracellular]
   Genes: SLC29A1 or SLC29A4 or SLC29A2

3596. Adenosine Transport Cnt3 (ADNCNT3tc)
   adenosine [extracellular] + H+ [extracellular] -> adenosine [cytosol] + H+ [cytosol]
   Genes: SLC29A4 or SLC28A3

3597. HMR_5031
   adenosine [cytosol] -> adenosine [mitochondria]
   Genes: SLC29A1

3598. (reversible) (HMR_5031_REV)
   adenosine [mitochondria] -> adenosine [cytosol]
   Genes: SLC29A1

3599. HMR_7714
   adenosine [cytosol] -> adenosine [lysosome]
   Genes: SLC29A3

3600. (reversible) (HMR_7714_REV)
   adenosine [lysosome] -> adenosine [cytosol]
   Genes: SLC29A3

3601. Adenosine Transport Cnt3 (reversible) (ADNCNT3tc_REV)
   adenosine [cytosol] + H+ [cytosol] -> adenosine [extracellular] + H+ [extracellular]
   Genes: SLC29A4 or SLC28A3

3602. (reversible) (HMR_5032_REV)
   adenosine [extracellular] -> adenosine [cytosol]
   Genes: SLC29A1 or SLC29A4 or SLC29A2

3603. (No1) (HMR_4844No1)
   adenosine [cytosol] + inosine [extracellular] + 6.6138e-11 prot_P49327 [extracellular] -> adenosine [extracellular] + inosine [cytosol]
   Genes: FASN

3604. (reversible) (No1) (HMR_4844_REVNo1)
   adenosine [extracellular] + inosine [cytosol] + 6.6138e-11 prot_P49327 [extracellular] -> adenosine [cytosol] + inosine [extracellular]
   Genes: FASN

3605. (reversible) (HMR_5042_REV)
   inosine [extracellular] -> inosine [cytosol]
   Genes: SLC29A1 or SLC29A2

3606. HMR_5042
   inosine [cytosol] -> inosine [extracellular]
   Genes: SLC29A1 or SLC29A2

3607. HMR_4847
   adenine [cytosol] -> adenine [extracellular]
   Genes: SLC29A2

3608. (reversible) (HMR_4847_REV)
   adenine [extracellular] -> adenine [cytosol]
   Genes: SLC29A2

3609. HMR_4848
   hypoxanthine [cytosol] -> hypoxanthine [extracellular]
   Genes: SLC29A2

3610. (reversible) (HMR_4848_REV)
   hypoxanthine [extracellular] -> hypoxanthine [cytosol]
   Genes: SLC29A2

3611. HMR_8754
   hypoxanthine [cytosol] -> hypoxanthine [peroxisome]

3612. HMR_4858
   galactose [cytosol] -> galactose [extracellular]
   Genes: SLC2A3 or SLC2A1 or SLC2A8 or SLC2A2 or SLC2A10

3613. HMR_8876
   galactose [extracellular] + Na+ [extracellular] -> galactose [cytosol] + Na+ [cytosol]
   Genes: SLC5A9

3614. (reversible) (HMR_4858_REV)
   galactose [extracellular] -> galactose [cytosol]
   Genes: SLC2A3 or SLC2A1 or SLC2A8 or SLC2A2 or SLC2A10

3615. HMR_4861
   inositol [cytosol] -> inositol [extracellular]
   Genes: SLC2A13

3616. HMR_8911
   inositol [extracellular] + Na+ [extracellular] -> inositol [cytosol] + Na+ [cytosol]
   Genes: SLC5A3

3617. HMR_4860
   inositol [cytosol] -> inositol [endoplasmic reticulum]

3618. HMR_8912
   inositol [extracellular] + 2 Na+ [extracellular] -> inositol [cytosol] + 2 Na+ [cytosol]
   Genes: SLC5A11 or SLC5A3

3619. HMR_9611
   H+ [extracellular] + inositol [extracellular] -> H+ [cytosol] + inositol [cytosol]
   Genes: SLC2A13

3620. (reversible) (HMR_4861_REV)
   inositol [extracellular] -> inositol [cytosol]
   Genes: SLC2A13

3621. HMR_4882
   uracil [cytosol] -> uracil [extracellular]
   Genes: SLC29A2

3622. (reversible) (HMR_4882_REV)
   uracil [extracellular] -> uracil [cytosol]
   Genes: SLC29A2

3623. HMR_4947
   UTP [cytosol] -> UTP [extracellular]

3624. (reversible) (HMR_4947_REV)
   UTP [extracellular] -> UTP [cytosol]

3625. (arm) (arm_HMR_7796)
   UTP -> pmet_HMR_7796  (cytosol)
   Genes: (NUP160 and NUP133 and NUP37 and NUP98 and NUP107 and NUP43 and NUP85) or NUP50 or NUP188 or NUP93 or NUP88 or NUP155 or NUP153 or NUP214 or NUP210 or NUP42 or NUP54 or NUP58 or NUP210L or RANBP2 or NUP205 or NUP35 or NUP62CL or NUP62 or LENG9

3626. (No1) (HMR_7796No1)
   pmet_HMR_7796 [cytosol] + 7.0146e-10 prot_P52948 [extracellular] + 7.0146e-10 prot_P57740 [extracellular] + 7.0146e-10 prot_Q12769 [extracellular] + 7.0146e-10 prot_Q8NFH3 [extracellular] + 7.0146e-10 prot_Q8NFH4 [extracellular] + 7.0146e-10 prot_Q8WUM0 [extracellular] + 7.0146e-10 prot_Q9BW27 [extracellular] -> UTP [nucleus]
   Genes: NUP160 and NUP133 and NUP37 and NUP98 and NUP107 and NUP43 and NUP85

3627. (reversible) (arm) (arm_HMR_7796_REV)
   UTP -> pmet_HMR_7796_REV  (nucleus)
   Genes: (NUP160 and NUP133 and NUP37 and NUP98 and NUP107 and NUP43 and NUP85) or NUP50 or NUP188 or NUP93 or NUP88 or NUP155 or NUP153 or NUP214 or NUP210 or NUP42 or NUP54 or NUP58 or NUP210L or RANBP2 or NUP205 or NUP35 or NUP62CL or NUP62 or LENG9

3628. (reversible) (No1) (HMR_7796_REVNo1)
   7.0146e-10 prot_P52948 [extracellular] + 7.0146e-10 prot_P57740 [extracellular] + 7.0146e-10 prot_Q12769 [extracellular] + 7.0146e-10 prot_Q8NFH3 [extracellular] + 7.0146e-10 prot_Q8NFH4 [extracellular] + 7.0146e-10 prot_Q8WUM0 [extracellular] + 7.0146e-10 prot_Q9BW27 [extracellular] + pmet_HMR_7796_REV [nucleus] -> UTP [cytosol]
   Genes: NUP160 and NUP133 and NUP37 and NUP98 and NUP107 and NUP43 and NUP85

3629. (reversible) (No2) (HMR_7796_REVNo2)
   7.0146e-10 prot_Q9UKX7 [extracellular] + pmet_HMR_7796_REV [nucleus] -> UTP [cytosol]
   Genes: NUP50

3630. (reversible) (No3) (HMR_7796_REVNo3)
   7.0146e-10 prot_Q5SRE5 [extracellular] + pmet_HMR_7796_REV [nucleus] -> UTP [cytosol]
   Genes: NUP188

3631. (reversible) (No4) (HMR_7796_REVNo4)
   7.0146e-10 prot_Q8N1F7 [extracellular] + pmet_HMR_7796_REV [nucleus] -> UTP [cytosol]
   Genes: NUP93

3632. (reversible) (No5) (HMR_7796_REVNo5)
   7.0146e-10 prot_Q99567 [extracellular] + pmet_HMR_7796_REV [nucleus] -> UTP [cytosol]
   Genes: NUP88

3633. (reversible) (No6) (HMR_7796_REVNo6)
   7.0146e-10 prot_O75694 [extracellular] + pmet_HMR_7796_REV [nucleus] -> UTP [cytosol]
   Genes: NUP155

3634. (reversible) (No7) (HMR_7796_REVNo7)
   7.0146e-10 prot_P49790 [extracellular] + pmet_HMR_7796_REV [nucleus] -> UTP [cytosol]
   Genes: NUP153

3635. (reversible) (No8) (HMR_7796_REVNo8)
   7.0146e-10 prot_P35658 [extracellular] + pmet_HMR_7796_REV [nucleus] -> UTP [cytosol]
   Genes: NUP214

3636. (reversible) (No9) (HMR_7796_REVNo9)
   7.0146e-10 prot_Q8TEM1 [extracellular] + pmet_HMR_7796_REV [nucleus] -> UTP [cytosol]
   Genes: NUP210

3637. (reversible) (No10) (HMR_7796_REVNo10)
   7.0146e-10 prot_O15504 [extracellular] + pmet_HMR_7796_REV [nucleus] -> UTP [cytosol]
   Genes: NUP42

3638. (reversible) (No11) (HMR_7796_REVNo11)
   7.0146e-10 prot_Q7Z3B4 [extracellular] + pmet_HMR_7796_REV [nucleus] -> UTP [cytosol]
   Genes: NUP54

3639. (reversible) (No12) (HMR_7796_REVNo12)
   7.0146e-10 prot_Q9BVL2 [extracellular] + pmet_HMR_7796_REV [nucleus] -> UTP [cytosol]
   Genes: NUP58

3640. (reversible) (No13) (HMR_7796_REVNo13)
   7.0146e-10 prot_Q5VU65 [extracellular] + pmet_HMR_7796_REV [nucleus] -> UTP [cytosol]
   Genes: NUP210L

3641. (reversible) (No14) (HMR_7796_REVNo14)
   1.4245e-05 prot_P49792 [extracellular] + pmet_HMR_7796_REV [nucleus] -> UTP [cytosol]
   Genes: RANBP2

3642. (reversible) (No15) (HMR_7796_REVNo15)
   7.0146e-10 prot_Q92621 [extracellular] + pmet_HMR_7796_REV [nucleus] -> UTP [cytosol]
   Genes: NUP205

3643. (reversible) (No16) (HMR_7796_REVNo16)
   7.0146e-10 prot_Q8NFH5 [extracellular] + pmet_HMR_7796_REV [nucleus] -> UTP [cytosol]
   Genes: NUP35

3644. (reversible) (No17) (HMR_7796_REVNo17)
   7.0146e-10 prot_Q9H1M0 [extracellular] + pmet_HMR_7796_REV [nucleus] -> UTP [cytosol]
   Genes: NUP62CL

3645. (reversible) (No18) (HMR_7796_REVNo18)
   7.0146e-10 prot_P37198 [extracellular] + pmet_HMR_7796_REV [nucleus] -> UTP [cytosol]
   Genes: NUP62

3646. (No2) (HMR_7796No2)
   pmet_HMR_7796 [cytosol] + 7.0146e-10 prot_Q9UKX7 [extracellular] -> UTP [nucleus]
   Genes: NUP50

3647. (No3) (HMR_7796No3)
   pmet_HMR_7796 [cytosol] + 7.0146e-10 prot_Q5SRE5 [extracellular] -> UTP [nucleus]
   Genes: NUP188

3648. (No4) (HMR_7796No4)
   pmet_HMR_7796 [cytosol] + 7.0146e-10 prot_Q8N1F7 [extracellular] -> UTP [nucleus]
   Genes: NUP93

3649. (No5) (HMR_7796No5)
   pmet_HMR_7796 [cytosol] + 7.0146e-10 prot_Q99567 [extracellular] -> UTP [nucleus]
   Genes: NUP88

3650. (No6) (HMR_7796No6)
   pmet_HMR_7796 [cytosol] + 7.0146e-10 prot_O75694 [extracellular] -> UTP [nucleus]
   Genes: NUP155

3651. (No7) (HMR_7796No7)
   pmet_HMR_7796 [cytosol] + 7.0146e-10 prot_P49790 [extracellular] -> UTP [nucleus]
   Genes: NUP153

3652. (No8) (HMR_7796No8)
   pmet_HMR_7796 [cytosol] + 7.0146e-10 prot_P35658 [extracellular] -> UTP [nucleus]
   Genes: NUP214

3653. (No9) (HMR_7796No9)
   pmet_HMR_7796 [cytosol] + 7.0146e-10 prot_Q8TEM1 [extracellular] -> UTP [nucleus]
   Genes: NUP210

3654. (No10) (HMR_7796No10)
   pmet_HMR_7796 [cytosol] + 7.0146e-10 prot_O15504 [extracellular] -> UTP [nucleus]
   Genes: NUP42

3655. (No11) (HMR_7796No11)
   pmet_HMR_7796 [cytosol] + 7.0146e-10 prot_Q7Z3B4 [extracellular] -> UTP [nucleus]
   Genes: NUP54

3656. (No12) (HMR_7796No12)
   pmet_HMR_7796 [cytosol] + 7.0146e-10 prot_Q9BVL2 [extracellular] -> UTP [nucleus]
   Genes: NUP58

3657. (No13) (HMR_7796No13)
   pmet_HMR_7796 [cytosol] + 7.0146e-10 prot_Q5VU65 [extracellular] -> UTP [nucleus]
   Genes: NUP210L

3658. (No14) (HMR_7796No14)
   pmet_HMR_7796 [cytosol] + 1.4245e-05 prot_P49792 [extracellular] -> UTP [nucleus]
   Genes: RANBP2

3659. (No15) (HMR_7796No15)
   pmet_HMR_7796 [cytosol] + 7.0146e-10 prot_Q92621 [extracellular] -> UTP [nucleus]
   Genes: NUP205

3660. (No16) (HMR_7796No16)
   pmet_HMR_7796 [cytosol] + 7.0146e-10 prot_Q8NFH5 [extracellular] -> UTP [nucleus]
   Genes: NUP35

3661. (No17) (HMR_7796No17)
   pmet_HMR_7796 [cytosol] + 7.0146e-10 prot_Q9H1M0 [extracellular] -> UTP [nucleus]
   Genes: NUP62CL

3662. (No18) (HMR_7796No18)
   pmet_HMR_7796 [cytosol] + 7.0146e-10 prot_P37198 [extracellular] -> UTP [nucleus]
   Genes: NUP62

3663. HMR_4949
   urea [cytosol] -> urea [extracellular]
   Genes: AQP9 or SLC14A2 or SLC14A1 or ENSG00000285096

3664. (reversible) (HMR_4949_REV)
   urea [extracellular] -> urea [cytosol]
   Genes: AQP9 or SLC14A2 or SLC14A1 or ENSG00000285096

3665. HMR_4951
   urea [cytosol] -> urea [mitochondria]
   Genes: AQP9

3666. (reversible) (HMR_4951_REV)
   urea [mitochondria] -> urea [cytosol]
   Genes: AQP9

3667. HMR_4954
   choline [cytosol] -> choline [extracellular]
   Genes: SLC44A1 or SLC22A2 or SLC44A2 or SLC44A5 or SLC44A3 or SLC22A1 or SLC22A5 or SLC44A4 or ENSG00000206378 or ENSG00000228263 or ENSG00000229077 or ENSG00000231479 or ENSG00000232180 or ENSG00000235336

3668. (reversible) (HMR_4954_REV)
   choline [extracellular] -> choline [cytosol]
   Genes: SLC44A1 or SLC22A2 or SLC44A2 or SLC44A5 or SLC44A3 or SLC22A1 or SLC22A5 or SLC44A4 or ENSG00000206378 or ENSG00000228263 or ENSG00000229077 or ENSG00000231479 or ENSG00000232180 or ENSG00000235336

3669. HMR_4980
   thymine [cytosol] -> thymine [extracellular]
   Genes: SLC29A2

3670. (reversible) (HMR_4980_REV)
   thymine [extracellular] -> thymine [cytosol]
   Genes: SLC29A2

3671. HMR_4979
   thymine [cytosol] -> thymine [mitochondria]

3672. HMR_4983
   Na+ [extracellular] + thymidine [extracellular] -> Na+ [cytosol] + thymidine [cytosol]
   Genes: SLC28A1

3673. HMR_5034
   thymidine [cytosol] -> thymidine [extracellular]
   Genes: SLC29A1 or SLC29A2

3674. (reversible) (HMR_5034_REV)
   thymidine [extracellular] -> thymidine [cytosol]
   Genes: SLC29A1 or SLC29A2

3675. HMR_5033
   thymidine [cytosol] -> thymidine [mitochondria]
   Genes: SLC29A1

3676. (reversible) (HMR_5033_REV)
   thymidine [mitochondria] -> thymidine [cytosol]
   Genes: SLC29A1

3677. HMR_7726
   thymidine [cytosol] -> thymidine [lysosome]
   Genes: SLC29A3

3678. (reversible) (HMR_7726_REV)
   thymidine [lysosome] -> thymidine [cytosol]
   Genes: SLC29A3

3679. HMR_4985
   guanine [cytosol] -> guanine [extracellular]
   Genes: SLC29A2

3680. (reversible) (HMR_4985_REV)
   guanine [extracellular] -> guanine [cytosol]
   Genes: SLC29A2

3681. HMR_4992
   creatine [cytosol] -> creatine [extracellular]
   Genes: SLC6A8

3682. HMR_8429
   creatine [extracellular] + 2 Na+ [extracellular] -> creatine [cytosol] + 2 Na+ [cytosol]
   Genes: SLC6A8

3683. (reversible) (HMR_4992_REV)
   creatine [extracellular] -> creatine [cytosol]
   Genes: SLC6A8

3684. HMR_4994
   spermidine [cytosol] -> spermidine [extracellular]
   Genes: SLC22A1

3685. (reversible) (HMR_4994_REV)
   spermidine [extracellular] -> spermidine [cytosol]
   Genes: SLC22A1

3686. HMR_4999
   histamine [cytosol] -> histamine [extracellular]
   Genes: SLC22A2 or SLC22A3 or SLC22A1

3687. (reversible) (HMR_4999_REV)
   histamine [extracellular] -> histamine [cytosol]
   Genes: SLC22A2 or SLC22A3 or SLC22A1

3688. S-Adenosyl-L-Methionine:Histamine N-Tele-Methyltransferase, Extracellular (No1) (SAMHISTAeNo1)
   histamine + SAM + 5.008e-05 prot_P50135 -> H+ + SAH + N-methylhistamine  (extracellular)
   Genes: HNMT

3689. Facilitated Diffusion Through Uniport Oct1 into Extracellular Space (reversible) (MHISTAte_REV), EC 3.6.3.44
   N-methylhistamine [extracellular] -> N-methylhistamine [cytosol]
   Genes: SLC22A3

3690. Facilitated Diffusion Through Uniport Oct1 into Extracellular Space (MHISTAte), EC 3.6.3.44
   N-methylhistamine [cytosol] -> N-methylhistamine [extracellular]
   Genes: SLC22A3

3691. HMR_5000
   ethanol [cytosol] -> ethanol [extracellular]

3692. (reversible) (HMR_5000_REV)
   ethanol [extracellular] -> ethanol [cytosol]

3693. HMR_8756
   ethanol [cytosol] -> ethanol [peroxisome]

3694. (reversible) (HMR_8756_REV)
   ethanol [peroxisome] -> ethanol [cytosol]

3695. HMR_5003
   cytidine [cytosol] -> cytidine [extracellular]
   Genes: SLC29A1 or SLC29A2

3696. HMR_5038
   cytidine [extracellular] + Na+ [extracellular] -> cytidine [cytosol] + Na+ [cytosol]
   Genes: SLC28A1

3697. HMR_7722
   cytidine [cytosol] -> cytidine [lysosome]
   Genes: SLC29A3

3698. (reversible) (HMR_7722_REV)
   cytidine [lysosome] -> cytidine [cytosol]
   Genes: SLC29A3

3699. (reversible) (HMR_5003_REV)
   cytidine [extracellular] -> cytidine [cytosol]
   Genes: SLC29A1 or SLC29A2

3700. HMR_5008
   deoxyuridine [cytosol] -> deoxyuridine [extracellular]
   Genes: SLC29A1 or SLC29A2

3701. HMR_6352
   deoxyuridine [extracellular] + Na+ [extracellular] -> deoxyuridine [cytosol] + Na+ [cytosol]
   Genes: SLC28A2 or SLC28A1 or SLC28A3

3702. (reversible) (HMR_5008_REV)
   deoxyuridine [extracellular] -> deoxyuridine [cytosol]
   Genes: SLC29A1 or SLC29A2

3703. HMR_5010
   pyridoxamine [cytosol] -> pyridoxamine [extracellular]

3704. (reversible) (HMR_5010_REV)
   pyridoxamine [extracellular] -> pyridoxamine [cytosol]

3705. HMR_5013
   spermine [cytosol] -> spermine [extracellular]
   Genes: SLC22A1

3706. (reversible) (HMR_5013_REV)
   spermine [extracellular] -> spermine [cytosol]
   Genes: SLC22A1

3707. HMR_6928
   spermine [cytosol] -> spermine [peroxisome]

3708. (reversible) (HMR_6928_REV)
   spermine [peroxisome] -> spermine [cytosol]

3709. HMR_5029
   glucose [cytosol] -> glucose [extracellular]
   Genes: SLC2A3 or SLC2A9 or SLC2A1 or SLC2A11 or SLC2A8 or SLC5A2 or SLC2A5 or SLC2A12 or SLC2A6 or SLC2A2 or SLC2A14 or SLC2A4 or SLC2A7 or SLC2A10 or ENSG00000275744 or ENSG00000281165

3710. HMR_5450
   glucose [extracellular] + Na+ [extracellular] -> glucose [cytosol] + Na+ [cytosol]
   Genes: SLC5A9 or SLC5A2 or SLC5A12 or SLC5A10 or SLC5A11

3711. HMR_7675
   glucose [cytosol] -> glucose [Golgi apparatus]
   Genes: SLC2A1

3712. (reversible) (HMR_7675_REV)
   glucose [Golgi apparatus] -> glucose [cytosol]
   Genes: SLC2A1

3713. HMR_5027
   glucose [cytosol] -> glucose [endoplasmic reticulum]
   Genes: SLC2A1

3714. (reversible) (HMR_5027_REV)
   glucose [endoplasmic reticulum] -> glucose [cytosol]
   Genes: SLC2A1

3715. (reversible) (HMR_5029_REV)
   glucose [extracellular] -> glucose [cytosol]
   Genes: SLC2A3 or SLC2A9 or SLC2A1 or SLC2A11 or SLC2A8 or SLC5A2 or SLC2A5 or SLC2A12 or SLC2A6 or SLC2A2 or SLC2A14 or SLC2A4 or SLC2A7 or SLC2A10 or ENSG00000275744 or ENSG00000281165